Vitamin B6 metabolism in Arenibacter algicola
Subsystem of KBase model GCF_002234495.1, a genome-scale metabolic model of Arenibacter algicola. It holds 8 reactions and 9 genes.
The model file names no subsystems; reactions are grouped by the subsystem or pathway that their identifiers have in BiGG, VMH, KEGG or MetaCyc, so a group may be only a fragment of its pathway.

1. pyridoxine 5'-phosphate synthase, EC 2.6.99.2
   1-deoxy-D-xylulose5-phosphate + 3-Amino-2-oxopropyl phosphate → 2 H2O + Phosphate + H+ + Pyridoxine phosphate  (cytosol)
   Genes: AREALGSMS7_RS11955

2. Pyridoxine 5-phosphate:oxygen oxidoreductase (deaminating), EC 1.4.3.5
   O2 + Pyridoxine phosphate → Pyridoxal phosphate + H2O2  (cytosol)
   Genes: AREALGSMS7_RS13605 and AREALGSMS7_RS13870

3. D-erythrose 4-phosphate:NAD+ oxidoreductase, EC 1.2.1.72
   H2O + NAD + D-Erythrose4-phosphate → NADH + 2 H+ + 4-Phosphoerythronate  (cytosol)
   Genes: AREALGSMS7_RS22920 and AREALGSMS7_RS00475 and AREALGSMS7_RS00875

4. Pyridoxamine-5'-phosphate:oxygen oxidoreductase (deaminating), EC 1.4.3.5
   H2O + O2 + Pyridoxamine phosphate → NH3 + Pyridoxal phosphate + H2O2  (cytosol)
   Genes: AREALGSMS7_RS13605 and AREALGSMS7_RS13870

5. NAD-dependent threonine 4-phosphate dehydrogenase, EC 1.1.1.262
   NAD + 4-(Phosphonooxy)-threonine ⇌ NADH + H+ + 2-Amino-3-oxo-4-phosphonooxybutyrate  (cytosol)
   Genes: AREALGSMS7_RS06015

6. O-Phospho-4-hydroxy-L-threonine phospho-lyase (adding water), EC 4.2.3.1
   H2O + 4-(Phosphonooxy)-threonine → Phosphate + 4-Hydroxy-L-threonine  (cytosol)
   Genes: AREALGSMS7_RS14040

7. O-Phospho-4-hydroxy-L-threonine:2-oxoglutarate aminotransferase, EC 2.6.1.52
   2-Oxoglutarate + 4-(Phosphonooxy)-threonine ⇌ L-Glutamate + 2-Oxo-3-hydroxy-4-phosphobutanoate  (cytosol)
   Genes: AREALGSMS7_RS20790

8. Pyridoxal 5-phosphate synthase
   L-Glutamine + Glyceraldehyde3-phosphate + D-Ribulose5-phosphate → 3 H2O + Phosphate + Pyridoxal phosphate + L-Glutamate + H+  (cytosol)